Lactobacillus oryzae JCM 18671 (Tjmoutinho/Lactobacillus): Pyrimidine metabolism
Organism: Secundilactobacillus oryzae JCM 18671
36 reactions and 35 genes.
The model file names no subsystems; reactions are grouped by the subsystem or pathway that their identifiers have in BiGG, VMH, KEGG or MetaCyc, so a group may be only a fragment of its pathway.

reaction | equation | compartment | EC | gene rule | PMID
rxn00364_c: ATP:CMP phosphotransferase | ATP + CMP + H+ <-> ADP + CDP | cytosol | 2.7.4.14, 2.7.4.25 | 1291743_._3_._peg_._515 | -
rxn06076_c: 2'-Deoxycytidine diphosphate:oxidized-thioredoxin 2'-oxidoreductase | CDP + trdrd -> H2O + dCDP + trdox | cytosol | 1.17.4.1 | (1291743_._3_._peg_._1476 or 1291743_._3_._peg_._1684 or 1291743_._3_._peg_._1685) and (1291743_._3_._peg_._1477 or 1291743_._3_._peg_._1683) and (1291743_._3_._peg_._1558 or 1291743_._3_._peg_._1682) | -
rxn01219_c: ATP:dCMP phosphotransferase | ATP + H+ + dCMP <-> ADP + dCDP | cytosol | 2.7.4.14, 2.7.4.25 | 1291743_._3_._peg_._515 | -
rxn05289_c: NADPH:oxidized-thioredoxin oxidoreductase | NADPH + H+ + trdox <-> NADP + trdrd | cytosol | 1.6.4.5, 1.8.1.9 | 1291743_._3_._peg_._1238 or 1291743_._3_._peg_._1519 | -
rxn06075_c: 2'-Deoxyuridine 5'-diphosphate:oxidized-thioredoxin 2'-oxidoreductase | UDP + trdrd -> H2O + dUDP + trdox | cytosol | 1.17.4.1 | (1291743_._3_._peg_._1476 or 1291743_._3_._peg_._1684 or 1291743_._3_._peg_._1685) and (1291743_._3_._peg_._1477 or 1291743_._3_._peg_._1683) and (1291743_._3_._peg_._1558 or 1291743_._3_._peg_._1682) | -
rxn01517_c: ATP:dUMP phosphotransferase | ATP + H+ + dUMP <-> ADP + dUDP | cytosol | 2.7.4.4, 2.7.4.9 | 1291743_._3_._peg_._22 | -
rxn05235_c: 2'-Deoxyuridine 5'-triphosphate:oxydized-thioredoxin 2'-oxidoreductase | CTP + trdrd -> H2O + dCTP + trdox | cytosol | 1.17.4.2 | - | -
rxn01217_c: dCMP aminohydrolase | H2O + H+ + dCMP -> NH3 + dUMP | cytosol | 3.5.4.12 | 1291743_._3_._peg_._346 | -
rxn01518_c: ATP:deoxyuridine 5'-phosphotransferase | ATP + Deoxyuridine <-> ADP + H+ + dUMP | cytosol | 2.7.1.21 | 1291743_._3_._peg_._1778 | -
rxn01520_c: 5,10-Methylenetetrahydrofolate:dUMP C-methyltransferase | 5-10-Methylenetetrahydrofolate + dUMP -> dTMP + Dihydrofolate | cytosol | 2.1.1.45 | 1291743_._3_._peg_._507 | -
rxn01143_c: ATP:thymidine 5'-phosphotransferase | ATP + Thymidine <-> ADP + H+ + dTMP | cytosol | 2.7.1.21 | 1291743_._3_._peg_._1778 | -
rxn01513_c: ATP:dTMP phosphotransferase | ATP + H+ + dTMP <-> ADP + dTDP | cytosol | 2.7.4.12, 2.7.4.13, 2.7.4.9 | 1291743_._3_._peg_._1485 | -
rxn00707_c: ITP:cytidine 5'-phosphotransferase | ITP + Cytidine <-> CMP + H+ + IDP | cytosol | 2.7.1.48 | 1291743_._3_._peg_._515 | -
rxn00715_c: ITP:uridine 5'-phosphotransferase | ITP + Uridine <-> H+ + IDP + UMP | cytosol | 2.7.1.48 | 1291743_._3_._peg_._61 | -
rxn00713_c: GTP:uridine 5'-phosphotransferase | GTP + Uridine <-> GDP + H+ + UMP | cytosol | 2.7.1.48 | 1291743_._3_._peg_._61 | -
rxn00119_c: ATP:UMP phosphotransferase | ATP + H+ + UMP <-> ADP + UDP | cytosol | 2.7.4.14, 2.7.4.22, 2.7.4.4 | 1291743_._3_._peg_._1156 or 1291743_._3_._peg_._22 | -
rxn00709_c: ATP:uridine 5'-phosphotransferase | ATP + Uridine <-> ADP + H+ + UMP | cytosol | 2.7.1.48 | 1291743_._3_._peg_._61 | -
rxn00369_c: GTP:cytidine 5'-phosphotransferase | GTP + Cytidine <-> GDP + CMP + H+ | cytosol | 2.7.1.-, 2.7.1.48 | 1291743_._3_._peg_._61 | -
rxn02762_c: 2',3'-Cyclic CMP 3'-nucleotidohydrolase | H2O + 2',3'-Cyclic CMP -> H+ + 3'-CMP | cytosol | 3.1.4.16 | 1291743_._3_._peg_._1072 or 1291743_._3_._peg_._763 | -
rxn02522_c: 2',3'-Cyclic UMP 3'-nucleotidohydrolase | H2O + 2',3'-Cyclic UMP -> H+ + 3'-UMP | cytosol | 3.1.4.16 | 1291743_._3_._peg_._1072 or 1291743_._3_._peg_._763 | -
rxn00412_c: UTP:L-glutamine amido-ligase (ADP-forming) | H2O + ATP + L-Glutamine + UTP -> ADP + Phosphate + L-Glutamate + CTP + 2 H+ | cytosol | 6.3.4.2 | 1291743_._3_._peg_._462 or 1291743_._3_._peg_._1851 | -
rxn00410_c: UTP:ammonia ligase(ADP-forming) | ATP + NH3 + UTP <-> ADP + Phosphate + CTP + 2 H+ | cytosol | 6.3.4.2 | 1291743_._3_._peg_._462 or 1291743_._3_._peg_._1851 | -
rxn01025_c: 5-Methylcytosine aminohydrolase | H2O + H+ + 5-Methylcytosine -> NH3 + Thymine | cytosol | 3.5.4.1 | 1291743_._3_._peg_._1793 | -
rxn00414_c: hydrogen-carbonate:L-glutamine amido-ligase (ADP-forming, carbamate-phosphorylating) | H2O + 2 ATP + L-Glutamine + H2CO3 -> 2 ADP + Phosphate + L-Glutamate + 2 H+ + Carbamoylphosphate | cytosol | 6.3.5.5 | (1291743_._3_._peg_._1188 or 1291743_._3_._peg_._960) and (1291743_._3_._peg_._1189 or 1291743_._3_._peg_._961) | -
rxn01018_c: Carbamoyl-phosphate:L-aspartate carbamoyltransferase | L-Aspartate + Carbamoylphosphate -> Phosphate + H+ + N-Carbamoyl-L-aspartate | cytosol | 2.1.3.2 | 1291743_._3_._peg_._418 | -
rxn00365_c: ATP:cytidine 5'-phosphotransferase | ATP + Cytidine <-> ADP + CMP + H+ | cytosol | 2.7.1.-, 2.7.1.213, 2.7.1.48 | 1291743_._3_._peg_._61 | -
rxn00368_c: UTP:cytidine 5'-phosphotransferase | UTP + Cytidine <-> UDP + CMP + H+ | cytosol | 2.7.1.48 | 1291743_._3_._peg_._61 | -
rxn01800_c: Deoxycytidine aminohydrolase | H2O + H+ + Deoxycytidine -> NH3 + Deoxyuridine | cytosol | 3.5.4.14, 3.5.4.5 | 1291743_._3_._peg_._34 | -
rxn01799_c: deoxyuridine:orthophosphate 2-deoxy-D-ribosyltransferase | Phosphate + Deoxyuridine <-> Uracil + deoxyribose-1-phosphate | cytosol | 2.4.2.1, 2.4.2.23, 2.4.2.3 | 1291743_._3_._peg_._1567 or 1291743_._3_._peg_._1569 | -
rxn00776_c: uracil hydro-lyase (adding D-ribose 5-phosphate;pseudouridine-5'-phosphate-forming) | Uracil + ribose-5-phosphate -> H2O + Pseudouridine 5'-phosphate | cytosol | 3.2.-.-, 4.2.1.70 | 1291743_._3_._peg_._520 and 1291743_._3_._peg_._963 | -
rxn00711_c: UMP:diphosphate phospho-alpha-D-ribosyltransferase | Uracil + PRPP -> PPi + H+ + UMP | cytosol | 2.4.2.9 | 1291743_._3_._peg_._1773 and 1291743_._3_._peg_._962 | -
rxn01366_c: Uridine:phosphate alpha-D-ribosyltransferase | Phosphate + Uridine <-> Uracil + Ribose 1-phosphate | cytosol | 2.4.2.2, 2.4.2.3 | 1291743_._3_._peg_._1569 | -
rxn01648_c: Cytidine:orthophosphate alpha-D-ribosyltransferase | Phosphate + Cytidine <-> Cytosine + Ribose 1-phosphate | cytosol | 2.4.2.2 | 1291743_._3_._peg_._1569 | -
rxn00717_c: Cytosine aminohydrolase | H2O + H+ + Cytosine -> NH3 + Uracil | cytosol | 3.5.4.1 | 1291743_._3_._peg_._1793 | -
rxn01368_c: Cytidine aminohydrolase | H2O + H+ + Cytidine -> NH3 + Uridine | cytosol | 3.5.4.5 | 1291743_._3_._peg_._34 | -
rxn01519_c: dUTP nucleotidohydrolase | H2O + dUTP -> PPi + 2 H+ + dUMP | cytosol | 3.6.1.19, 3.6.1.23 | 1291743_._3_._peg_._1256 | -

Genes: 1291743_._3_._peg_._515, 1291743_._3_._peg_._1793, 1291743_._3_._peg_._346, 1291743_._3_._peg_._61, 1291743_._3_._peg_._1072, 1291743_._3_._peg_._763, 1291743_._3_._peg_._1778, 1291743_._3_._peg_._520, 1291743_._3_._peg_._963, 1291743_._3_._peg_._1773, 1291743_._3_._peg_._962, 1291743_._3_._peg_._462, 1291743_._3_._peg_._1851, 1291743_._3_._peg_._418, 1291743_._3_._peg_._1188, 1291743_._3_._peg_._960, 1291743_._3_._peg_._1189, 1291743_._3_._peg_._961, 1291743_._3_._peg_._1569, 1291743_._3_._peg_._22, 1291743_._3_._peg_._34, 1291743_._3_._peg_._1476, 1291743_._3_._peg_._1684, 1291743_._3_._peg_._1685, 1291743_._3_._peg_._1477, 1291743_._3_._peg_._1683, 1291743_._3_._peg_._1558, 1291743_._3_._peg_._1682, 1291743_._3_._peg_._1156, 1291743_._3_._peg_._1567, 1291743_._3_._peg_._1256, 1291743_._3_._peg_._1485, 1291743_._3_._peg_._1238, 1291743_._3_._peg_._1519, 1291743_._3_._peg_._507